# Cardiolipin Biosynthesis CL(18:1(9Z)/16:0/22:6(4Z,7Z,10Z,13Z,16Z,19Z)/18:1(11Z)) (SMP0094390, PW095411)

Organism: Rattus norvegicus
Category: Metabolic

## Summary
Cardiolipin (CL) is an important component of the inner mitochondrial membrane where it constitutes about 20% of the total lipid composition. It is essential for the optimal function of numerous enzymes that are involved in mitochondrial energy metabolism (Wikipedia). Cardiolipin biosynthesis occurs mainly in the mitochondria, but there also exists an alternative synthesis route for CDP-diacylglycerol that takes place in the endoplasmic reticulum. This second route may supplement this pathway. All membrane-localized enzymes are coloured dark green in the image. First, dihydroxyacetone phosphate (or glycerone phosphate) from glycolysis is used by the cytosolic enzyme glycerol-3-phosphate dehydrogenase [NAD(+)] to synthesize sn-glycerol 3-phosphate. Second, the mitochondrial outer membrane enzyme glycerol-3-phosphate acyltransferase esterifies an acyl-group to the sn-1 position of sn-glycerol 3-phosphate to form 1-acyl-sn-glycerol 3-phosphate (lysophosphatidic acid or LPA). Third, the enzyme 1-acyl-sn-glycerol-3-phosphate acyltransferase converts LPA into phosphatidic acid (PA or 1,2-diacyl-sn-glycerol 3-phosphate) by esterifying an acyl-group to the sn-2 position of the glycerol backbone. PA is then transferred to the inner mitochondrial membrane to continue cardiolipin synthesis. Fourth, magnesium-dependent phosphatidate cytidylyltransferase catalyzes the conversion of PA into CDP-diacylglycerol. Fifth, CDP-diacylglycerol--glycerol-3-phosphate 3-phosphatidyltransferase synthesizes phosphatidylglycerophosphate (PGP). Sixth, phosphatidylglycerophosphatase and protein-tyrosine phosphatase dephosphorylates PGP to form phosphatidylglycerol (PG). Last, cardiolipin synthase catalyzes the synthesis of cardiolipin by transferring a phosphatidyl group from a second CDP-diacylglycerol to PG. It requires a divalent metal cation cofactor.

## Steps
1. NADH + Dihydroxyacetone phosphate + Hydrogen Ion => NAD + Glycerol 3-phosphate; catalysed by Glycerol-3-phosphate dehydrogenase [NAD(+)], cytoplasmic (Gpd1l)
2. Oleoyl-CoA + Glycerol 3-phosphate => Coenzyme A + LPA(18:1(9Z)/0:0); catalysed by Glycerol-3-phosphate acyltransferase 2, mitochondrial (Gpat2)
3. LPA(18:1(9Z)/0:0) + Palmityl-CoA => Coenzyme A + PA(18:1(9Z)/16:0); catalysed by 1-acylglycerol-3-phosphate O-acyltransferase 1
4. Transport: PA(18:1(9Z)/16:0) [Mitochondrial Outer Membrane] => PA(18:1(9Z)/16:0) [Mitochondrial Inner Membrane]
5. PA(18:1(9Z)/16:0) + Cytidine triphosphate => CDP-DG(18:1(9Z)/16:0) + Pyrophosphate; catalysed by Phosphatidate cytidylyltransferase (Cds2); EC 2.7.7.41
6. CDP-DG(18:1(9Z)/16:0) + Glycerol 3-phosphate => Cytidine monophosphate + PGP(18:1(9Z)/16:0); catalysed by CDP-diacylglycerol--glycerol-3-phosphate 3-phosphatidyltransferase (Pgs1); EC 2.7.8.5
7. PGP(18:1(9Z)/16:0) + Water => PG(18:1(9Z)/16:0) + Phosphate; catalysed by Phosphatidylglycerophosphatase and protein-tyrosine phosphatase 1 (Ptpmt1)
8. CDP-DG(22:6(4Z,7Z,10Z,13Z,16Z,19Z)/18:1(11Z)) + PG(18:1(9Z)/16:0) => Cytidine monophosphate + CL(18:1(9Z)/16:0/22:6(4Z,7Z,10Z,13Z,16Z,19Z)/18:1(11Z)); catalysed by Cardiolipin synthase (CMP-forming) (Crls1)

## Linked pathways
Glycolysis via Dihydroxyacetone phosphate

## Proteins
Phosphatidate cytidylyltransferase (Cds2, G3V8W2); Phosphatidylglycerophosphatase and protein-tyrosine phosphatase 1 (Ptpmt1, G3V7B6); CDP-diacylglycerol--glycerol-3-phosphate 3-phosphatidyltransferase (Pgs1, D4A5W8); Cardiolipin synthase (CMP-forming) (Crls1, Q5U2V5); Glycerol-3-phosphate dehydrogenase [NAD(+)] (Gpd1l, D3ZAP9); Glycerol-3-phosphate acyltransferase 2, mitochondrial (Gpat2, D3ZI76); 1-acylglycerol-3-phosphate O-acyltransferase 1

## Metabolites
CDP-DG(18:1(9Z)/16:0); CDP-DG(22:6(4Z,7Z,10Z,13Z,16Z,19Z)/18:1(11Z)); CL(18:1(9Z)/16:0/22:6(4Z,7Z,10Z,13Z,16Z,19Z)/18:1(11Z)); Coenzyme A; Cytidine monophosphate; Cytidine triphosphate; Dihydroxyacetone phosphate; Glycerol 3-phosphate; Hydrogen Ion; LPA(18:1(9Z)/0:0); NAD; NADH; Oleoyl-CoA; PA(18:1(9Z)/16:0); PG(18:1(9Z)/16:0); PGP(18:1(9Z)/16:0); Palmityl-CoA; Phosphate; Pyrophosphate; Water